Reactions with no subsystem in Homo sapiens (part 56 of 112)
Subsystem of Male whole body metabolic reconstruction, Harvey. (Digital-Metabolic-Twin-Centre/gpuGEM), a genome-scale metabolic model of Homo sapiens. It holds 29188 reactions and 1280 genes.

- Retina_amet + Retina_gudac <=> Retina_h + Retina_ahcys + Retina_creat in the cytosol. Retina_GACMTRc, encoded by GAMT or GAMT.
- Retina_h2o + Retina_ahcys <=> Retina_adn + Retina_hcys_L in the cytosol. Retina_AHC, no gene assigned.
- Retina_pi + Retina_adn <=> Retina_ade + Retina_r1p in the cytosol. Retina_PUNP1, encoded by PNP.
- Retina_ade + Retina_prpp => Retina_amp + Retina_ppi in the cytosol. Retina_ADPT, encoded by APRT.
- Retina_h2o + Retina_h + Retina_ade => Retina_nh4 + Retina_hxan in the cytosol. Retina_HMR_9797, no gene assigned.
- Retina_prpp + Retina_hxan => Retina_ppi + Retina_imp in the cytosol. Retina_HXPRT, encoded by HPRT1.
- Retina_asp_L + Retina_gtp + Retina_imp => 2 Retina_h + Retina_pi + Retina_gdp + Retina_dcamp in the cytosol. Retina_ADSS, encoded by ADSS2 or ADSS1 or ADSS1.
- Retina_dcamp => Retina_amp + Retina_fum in the cytosol. Retina_ADSL1, encoded by ADSL or ADSL.
- Retina_gtp + Retina_ump <=> Retina_udp + Retina_gdp in the cytosol. Retina_UMPK4, encoded by CMPK1.
- Retina_h + Retina_pep + Retina_gdp => Retina_pyr + Retina_gtp in the cytosol. Retina_r0122, encoded by PKLR.
- Retina_gtp => Retina_35cgmp + Retina_ppi in the cytosol. Retina_GUACYC, encoded by (GUCY1A2 and GUCY1B1) or NPR2 or (GUCY1A1 and GUCY1B2) or GUCY2F or NPR2 or GUCY2C or NPR1 or (GUCY1A2 and GUCY1B2) or GUCY2D or (GUCY1A1 and GUCY1B1).
- Retina_h2o + Retina_35cgmp => Retina_h + Retina_gmp in the cytosol. Retina_PDE4, encoded by (PDE3A) or (PDE6C) or (PDE9A) or (PDE11A) or (PDE9A) or (PDE1A) or (PDE9A) or (PDE9A) or (PDE5A) or (PDE10A) or (PDE9A) or (PDE6A and PDE6B and PDE6H) or (PDE3B) or (PDE9A) or (PDE9A) or (PDE1C) or (PDE1A) or (PDE2A) or (PDE9A) or (PDE1B) or (PDE9A) or (PDE9A) or (PDE9A) or (PDE5A) or (PDE9A) or (PDE9A) or (PDE9A) or (PDE9A) or (PDE3B) or (PDE5A) or (PDE9A) or (PDE6A and PDE6C and PDE6B and PDE6D and PDE6G) or (PDE9A).
- Retina_10fthf + Retina_gar <=> Retina_h + Retina_thf + Retina_fgam in the cytosol. Retina_GARFT, encoded by GART or GART.
- Retina_h2o + Retina_atp + Retina_gln_L + Retina_fgam => Retina_h + Retina_adp + Retina_pi + Retina_glu_L + Retina_fpram in the cytosol. Retina_PRFGS, encoded by PFAS.
- Retina_atp + Retina_fpram => 2 Retina_h + Retina_adp + Retina_pi + Retina_air in the cytosol. Retina_r0666, encoded by GART.
- 3 Retina_o2 + 5 Retina_h + 3 Retina_nadph + Retina_pheme => 3 Retina_h2o + 3 Retina_nadp + Retina_biliverd + Retina_co + Retina_fe2 in the cytosol. Retina_HOXG, encoded by HMOX1 or HMOX2.
- Retina_h + Retina_nadh + Retina_biliverd => Retina_nad + Retina_bilirub in the cytosol. Retina_HMR_4764, encoded by BLVRB or BLVRA.
- Retina_bilirub + Retina_udpglcur <=> Retina_udp + Retina_bilglcur in the cytosol. Retina_UGT1A10c, no gene assigned.
- Retina_h + Retina_udp + Retina_pep => Retina_pyr + Retina_utp in the cytosol. Retina_r0165, encoded by PKLR.
- Retina_pyr + Retina_gln_L => Retina_ala_L + Retina_HC00591 in the cytosol. Retina_r0156, no gene assigned.
- Retina_h2o + Retina_HC00591 => Retina_nh4 + Retina_akg in the cytosol. Retina_r0085, encoded by NIT2.
- Retina_akg + Retina_C02356 <=> Retina_2obut + Retina_glu_L in the cytosol. Retina_RE2034C, no gene assigned.
- Retina_akg + Retina_hLkynr <=> Retina_h2o + Retina_glu_L + Retina_C02470 in the cytosol. Retina_RE2349C, encoded by KYAT1.
- 20.6508 Retina_h2o [cytosol] + 20.7045 Retina_atp [cytosol] + 0.38587 Retina_glu_L [cytosol] + 0.35261 Retina_asp_L [cytosol] + 0.036117 Retina_gtp [cytosol] + 0.50563 Retina_ala_L [cytosol] + 0.27942 Retina_asn_L [cytosol] + 0.046571 Retina_cys_L [cytosol] + 0.326 Retina_gln_L [cytosol] + 0.53889 Retina_gly [cytosol] + 0.39253 Retina_ser_L [cytosol] + 0.31269 Retina_thr_L [cytosol] + 0.59211 Retina_lys_L [cytosol] + 0.35926 Retina_arg_L [cytosol] + 0.15302 Retina_met_L [cytosol] + 0.023315 Retina_pail_hs [cytosol] + 0.039036 Retina_ctp [cytosol] + 0.15446 Retina_pchol_hs [cytosol] + 0.055374 Retina_pe_hs [cytosol] + 0.020401 Retina_chsterol [cytosol] + 0.002914 Retina_pglyc_hs [cytosol] + 0.011658 Retina_clpn_hs [cytosol] + 0.053446 Retina_utp [cytosol] + 0.27519 Retina_g6p [cytosol] + 0.12641 Retina_his_L [cytosol] + 0.15967 Retina_tyr_L [cytosol] + 0.28608 Retina_ile_L [cytosol] + 0.54554 Retina_leu_L [cytosol] + 0.013306 Retina_trp_L [cytosol] + 0.25947 Retina_phe_L [cytosol] + 0.41248 Retina_pro_L [cytosol] + 0.005829 Retina_ps_hs [cytosol] + 0.017486 Retina_sphmyln_hs [cytosol] + 0.35261 Retina_val_L [cytosol] => 20.6508 Retina_h [cytosol] + 20.6508 Retina_adp [cytosol] + 20.6508 Retina_pi [cytosol] + Retina_lipid_membrane [cytosol] + Retina_proteome [cytosol] + Retina_transcriptome [cytosol] + Retina_biomass_maintenance_dummy_objective. Retina_biomass_maintenance, no gene assigned.
- Retina_h + Retina_nadph + Retina_hpyr => Retina_nadp + Retina_glyc_R in the cytosol. Retina_HPYRRy, encoded by GRHPR.
- Retina_h2o + Retina_nad + Retina_glyald <=> 2 Retina_h + Retina_nadh + Retina_glyc_R in the cytosol. Retina_r0392, encoded by ALDH3A2 or ALDH2 or ALDH1B1 or ALDH9A1 or ALDH7A1.
- Retina_h + Retina_ncam + Retina_prpp => Retina_ppi + Retina_nmn in the cytosol. Retina_NMNS, encoded by NAMPT.
- Retina_h + Retina_ctp + Retina_ethamp => Retina_ppi + Retina_cdpea in the cytosol. Retina_PETHCT, encoded by PCYT2.
- Retina_cdpea + Retina_dag_hs => Retina_h + Retina_cmp + Retina_pe_hs in the cytosol. Retina_CEPTE, encoded by CEPT1.
- Retina_h + Retina_atp + Retina_so4 => Retina_ppi + Retina_aps in the cytosol. Retina_SADT, encoded by PAPSS2 or PAPSS1.
- Retina_atp + Retina_aps => Retina_h + Retina_adp + Retina_paps in the cytosol. Retina_ADSK, encoded by PAPSS2 or PAPSS1.
- Retina_h + Retina_ser_L + Retina_pmtcoa => Retina_co2 + Retina_3dsphgn + Retina_coa in the cytosol. Retina_SERPT, encoded by SPTLC1 and SPTLC2 and SPTLC3.
- Retina_crn + Retina_sebcoa <=> Retina_coa + Retina_c10dc in the cytosol. Retina_C10DCc, encoded by CPT1A or CPT1B or CPT1C.
- Retina_crn + Retina_3tetd7ecoa <=> Retina_coa + Retina_3tetd7ecoacrn in the cytosol. Retina_C141OHc, encoded by CPT1A or CPT1B or CPT1C.
- Retina_atp + Retina_coa + Retina_sebacid => Retina_amp + Retina_ppi + Retina_sebcoa in the cytosol. Retina_SEBACACT, no gene assigned.
- 2 Retina_h + 2 Retina_nadph + Retina_6pthp => 2 Retina_nadp + Retina_thbpt in the cytosol. Retina_SPR, encoded by SPR.
- Retina_nadp + Retina_mal_L => Retina_pyr + Retina_nadph + Retina_co2 in the cytosol. Retina_ME2, encoded by ME1.
- Retina_h + Retina_nadph + Retina_xylu_L <=> Retina_nadp + Retina_xylt in the cytosol. Retina_XYLUR, encoded by DCXR.
- Retina_nadp + Retina_retinol => Retina_h + Retina_nadph + Retina_retinal in the cytosol. Retina_RDH1a, encoded by RDH10 or RDH13 or RDH12 or RDH11 or SDR16C5 or RDH14 or RDH8.
- Retina_h2o + Retina_cys_L <=> Retina_nh4 + Retina_h + Retina_pyr + Retina_HC00250 in the cytosol. Retina_r0193, encoded by CTH.
- Retina_h + Retina_gtp + Retina_man1p => Retina_ppi + Retina_gdpmann in the cytosol. Retina_r0208, encoded by GMPPA or GMPPB.
- Retina_gdpmann => Retina_h2o + Retina_gdpddman in the cytosol. Retina_GMAND, encoded by GMDS.
- Retina_h + Retina_nadh + Retina_gdpddman => Retina_nad + Retina_gdpfuc in the cytosol. Retina_r0782, encoded by GFUS.
- Retina_nad + Retina_lald_D => Retina_h + Retina_nadh + Retina_mthgxl in the cytosol. Retina_ALCD22_D, encoded by ADH1C or ADHFE1 or (ADH1C and ADH1A) or ADH4 or ADH6 or PTGR3 or (ADH1B and ADH1A) or ADH5 or ADH1A or ADH1B or PTGR3 or ADH7 or (ADH1B and ADH1C).
- Retina_h2o + Retina_nad + Retina_hyptaur <=> Retina_h + Retina_nadh + Retina_taur in the cytosol. Retina_r0381, no gene assigned.
- Retina_o2 + 2 Retina_h + Retina_pmtcoa + 2 Retina_HC00619 => 2 Retina_h2o + Retina_hdcoa + 2 Retina_HC00617 in the cytosol. Retina_r0510, encoded by SCD or SCD5.
- Retina_nadh + 2 Retina_HC00617 => Retina_h + Retina_nad + 2 Retina_HC00619 in the cytosol. Retina_r0023, encoded by CYB5R3 or CYB5R1 or CYB5R2.
- Retina_o2 + 2 Retina_h + Retina_stcoa + 2 Retina_HC00619 => 2 Retina_h2o + Retina_odecoa + 2 Retina_HC00617 in the cytosol. Retina_r0511, encoded by SCD or SCD5.
- Retina_h2o + Retina_2dr1p => Retina_pi + Retina_drib in the cytosol. Retina_2DR1PP, no gene assigned.
- Retina_atp + Retina_drib => Retina_h + Retina_adp + Retina_2dr5p in the cytosol. Retina_DRBK, encoded by RBKS.
- Retina_2dr5p => Retina_acald + Retina_g3p in the cytosol. Retina_DRPA, encoded by DERA.
- Retina_fdp <=> Retina_dhap + Retina_g3p in the cytosol. Retina_FBA, encoded by ALDOA or ALDOB or ALDOA or ALDOC or ALDOA.
- Retina_dhap => Retina_pi + Retina_mthgxl in the cytosol. Retina_MGSA, no gene assigned.
- Retina_mthgxl + Retina_gthrd => Retina_lgt_S in the cytosol. Retina_LGTHL, encoded by GLO1.
- Retina_h2o + Retina_lgt_S => Retina_h + Retina_gthrd + Retina_lac_D in the cytosol. Retina_GLYOX, encoded by HAGH.
- Retina_h2o2 + 2 Retina_gthrd => 2 Retina_h2o + Retina_gthox in the cytosol. Retina_GTHP, encoded by PRDX2 or PRDX1 or GPX2 or GPX1 or PRDX1 or GPX1 or PRDX1 or PRDX2 or GPX4 or PRDX2.
- Retina_h2o + Retina_acmanap + Retina_pep => Retina_pi + Retina_acnamp in the cytosol. Retina_ACNAM9PL, encoded by NANS.
- Retina_h2o + Retina_acnamp => Retina_pi + Retina_acnam in the cytosol. Retina_ACNAMPH, encoded by NANP or ACP5 or ACP6.
- Retina_acnam + Retina_ctp => Retina_ppi + Retina_cmpacna in the cytosol. Retina_CMPSAS, encoded by CMAS.
- Retina_cmpacna + Retina_ga2_hs => Retina_h + Retina_cmp + Retina_gm2_hs in the cytosol. Retina_HMR_0849, encoded by ST6GALNAC2 or ST3GAL5.
- Retina_h2o + Retina_gm2_hs => Retina_acnam + Retina_ga2_hs in the cytosol. Retina_NEU25, encoded by NEU2.
- Retina_h + Retina_so3 + Retina_mercppyr => Retina_pyr + Retina_HC01501 in the cytosol. Retina_r0595, encoded by MPST or TST.
- Retina_h2o + Retina_HC01501 => 2 Retina_h + Retina_so4 + Retina_HC00250 in the cytosol. Retina_r0795, no gene assigned.
- Retina_h2o + Retina_nad + Retina_xol7ah2al <=> 2 Retina_h + Retina_nadh + Retina_dhcholestanate in the cytosol. Retina_r0688, encoded by ALDH3A2 or ALDH2 or ALDH1B1 or ALDH9A1 or ALDH7A1.
- Retina_h2o + Retina_nadp + Retina_xol7ah2al <=> 2 Retina_h + Retina_nadph + Retina_dhcholestanate in the cytosol. Retina_RE1807C, no gene assigned.
- Retina_nad + Retina_xol7ah3 <=> Retina_h + Retina_nadh + Retina_xol7ah2al in the cytosol. Retina_r0739, encoded by (ADH1A and ADH1B and ADH1C) or ADH6 or ADH7 or ADH5 or ADH4.
- Retina_nad + Retina_xylt <=> Retina_h + Retina_nadh + Retina_xylu_L in the cytosol. Retina_r0784, no gene assigned.
- Retina_h + Retina_stcoa + Retina_malcoa => Retina_co2 + Retina_coa + Retina_CE2251 in the cytosol. Retina_RE0565C, encoded by ELOVL4 or ELOVL6 or ELOVL5 or ELOVL2.
- Retina_h + Retina_nadph + Retina_CE2251 <=> Retina_nadp + Retina_CE2247 in the cytosol. Retina_RE0566C, no gene assigned.
- Retina_CE2247 <=> Retina_h2o + Retina_CE2243 in the cytosol. Retina_RE0567C, no gene assigned.
- Retina_h + Retina_nadph + Retina_CE2243 <=> Retina_nadp + Retina_arachcoa in the cytosol. Retina_RE0568C, encoded by RPL14.
- Retina_h + Retina_nadph + Retina_CE4888 <=> Retina_nadp + Retina_CE5665 in the cytosol. Retina_RE2526C, no gene assigned.
- Retina_nadp + Retina_prostgf2 <=> Retina_h + Retina_nadph + Retina_prostgh2 in the cytosol. Retina_RE2799C, no gene assigned.
- Retina_h2o + Retina_CE2870 <=> Retina_h + Retina_so4 + Retina_CE2866 in the cytosol. Retina_RE0908C, no gene assigned.
- Retina_paps + Retina_CE2866 => Retina_h + Retina_pap + Retina_CE2870 in the cytosol. Retina_RE0912C, encoded by SULT4A1 or SULT1A3.
- Retina_nad + Retina_CE0233 <=> Retina_h + Retina_nadh + Retina_xol7ah2al in the cytosol. Retina_RE1804C, no gene assigned.
- Retina_o2 + Retina_h + Retina_nadph + Retina_xol7ah2 => Retina_h2o + Retina_nadp + Retina_CE0233 in the cytosol. Retina_RE1826C, no gene assigned.
- Retina_h2o + Retina_o2 + Retina_aprut => Retina_h2o2 + Retina_nh4 + Retina_n4abutn in the cytosol. Retina_APRTO2, encoded by MAOA or MAOB.
- Retina_h2o2 + Retina_dopa => 2 Retina_h2o + Retina_CE5276 in the cytosol. Retina_RE3095C, encoded by TPO or PRDX6.
- Retina_gthrd + Retina_CE5276 <=> Retina_CE5025 in the cytosol. Retina_RE2296C, no gene assigned.
- Retina_CE5276 => Retina_h + Retina_CE5665 in the cytosol. Retina_DOPACCL, no gene assigned.
- Retina_o2 + Retina_h + Retina_nadph + Retina_leuktrA4 => Retina_h2o + Retina_nadp + Retina_CE2567 in the cytosol. Retina_RE3041C, encoded by ALOX12.
- Retina_h2o + Retina_CE2567 <=> Retina_C06314 in the cytosol. Retina_RE3040C, encoded by EPHX2.
- Retina_h2o + Retina_atp + Retina_asp_L + Retina_gln_L => Retina_h + Retina_glu_L + Retina_amp + Retina_ppi + Retina_asn_L in the cytosol. Retina_ASNS1, encoded by ASNS or ASNS or ASNS.
- Retina_glu_L + Retina_2kmb <=> Retina_akg + Retina_met_L in the cytosol. Retina_UNK3r, no gene assigned.
- Retina_akg + Retina_leu_L <=> Retina_glu_L + Retina_4mop in the cytosol. Retina_LEUTA, encoded by BCAT2.
- Retina_nh4 + Retina_atp + Retina_glu_L => Retina_h + Retina_adp + Retina_pi + Retina_gln_L in the cytosol. Retina_GLNS, encoded by SLC1A5.
- Retina_h2o + 2 Retina_atp + Retina_hco3 + Retina_gln_L => 2 Retina_h + 2 Retina_adp + Retina_pi + Retina_glu_L + Retina_cbp in the cytosol. Retina_CBPS, encoded by CPS1 or CPS1.
- Retina_akg + Retina_val_L <=> Retina_glu_L + Retina_3mob in the cytosol. Retina_VALTA, encoded by BCAT2.
- Retina_akg + Retina_ile_L <=> Retina_glu_L + Retina_3mop in the cytosol. Retina_ILETA, encoded by BCAT2.
- Retina_h + Retina_lnlccoa + Retina_malcoa => Retina_co2 + Retina_coa + Retina_CE4841 in the cytosol. Retina_RE3161C, encoded by ELOVL4 or ELOVL6 or ELOVL5 or ELOVL2.
- Retina_h + Retina_nadph + Retina_CE4841 <=> Retina_nadp + Retina_CE4840 in the cytosol. Retina_RE3162C, no gene assigned.
- Retina_CE4840 <=> Retina_h2o + Retina_CE4842 in the cytosol. Retina_RE3163C, no gene assigned.
- Retina_h2o + Retina_CE4842 => Retina_h + Retina_coa + Retina_eic21114tr in the cytosol. Retina_EIC21114TRc, encoded by ACOT1 or ACOT7 or ACOT11 or ACOT13.
- Retina_h2o + Retina_pail_hs <=> Retina_h + Retina_pa_hs + Retina_inost in the cytosol. Retina_RE3273C, encoded by PLD2.
- Retina_h + Retina_nadph + Retina_CE5944 <=> Retina_nadp + Retina_CE4987 in the cytosol. Retina_RE3432C, encoded by CBR3 or CBR1.
- Retina_CE4987 <=> Retina_CE4988 in the cytosol. Retina_RE3431C, no gene assigned.
- Retina_nadp + Retina_CE4988 <=> Retina_h + Retina_nadph + Retina_CE5944 in the cytosol. Retina_HMR_1280, encoded by DHRS4 or CBR1 or CBR3.
- Retina_h + Retina_nadh + Retina_CE4990 <=> Retina_nad + Retina_CE5944 in the cytosol. Retina_RE3430C, encoded by CBR1.
- Retina_nad + Retina_lald_L => Retina_h + Retina_nadh + Retina_mthgxl in the cytosol. Retina_ALCD22_L, encoded by ADH1C or ADHFE1 or (ADH1C and ADH1A) or ADH4 or ADH6 or PTGR3 or (ADH1B and ADH1A) or ADH5 or ADH1A or ADH1B or PTGR3 or ADH7 or (ADH1B and ADH1C).
- 2 Retina_h + Retina_nadph + Retina_1pyr5c => Retina_nadp + Retina_pro_L in the cytosol. Retina_P5CR, encoded by PYCR1 or PYCR1.
- 3 Retina_nadp + 3 Retina_g6p => 3 Retina_h + 3 Retina_nadph + 3 Retina_6pgl in the cytosol. Retina_G6PDH2c, encoded by G6PD.
- Retina_h2o + Retina_6pgl => Retina_h + Retina_6pgc in the cytosol. Retina_PGL, encoded by H6PD.
- 3 Retina_nadp + 3 Retina_6pgc => 3 Retina_nadph + 3 Retina_co2 + 3 Retina_ru5p_D in the cytosol. Retina_GNDc, encoded by PGD.
- Retina_h + Retina_nadph + Retina_dhf => Retina_nadp + Retina_thf in the cytosol. Retina_DHFR, encoded by DHFR.
- Retina_nadp + Retina_icit <=> Retina_h + Retina_nadph + Retina_HC01434 in the cytosol. Retina_r0422, encoded by IDH1 or IDH2.
- Retina_h + Retina_HC01434 => Retina_akg + Retina_co2 in the cytosol. Retina_r0082, encoded by IDH1.
- Retina_o2 + Retina_akg + Retina_tmlys => Retina_co2 + Retina_succ + Retina_3htmelys in the cytosol. Retina_TMLYSOX, encoded by TMLHE.
- Retina_h + Retina_3htmelys => Retina_gly + Retina_4tmeabut in the cytosol. Retina_GHMT3, encoded by SHMT1 or SHMT1.
- Retina_h2o + Retina_nad + Retina_4tmeabut => 2 Retina_h + Retina_nadh + Retina_4tmeabutn in the cytosol. Retina_TMABADH, encoded by ALDH9A1.
- Retina_o2 + 2 Retina_h + Retina_cpppg3 => 2 Retina_h2o + 2 Retina_co2 + Retina_pppg9 in the cytosol. Retina_CPPPGO, encoded by CPOX.
- Retina_h2o [cytosol] + Retina_atp [cytosol] + Retina_na1 [extracellular space] + Retina_btn [extracellular space] => Retina_h [cytosol] + Retina_adp [cytosol] + Retina_pi [cytosol] + Retina_na1 [cytosol] + Retina_btn [cytosol]. Retina_BTNt3i, encoded by SLC5A6.
- Retina_h + Retina_nadh + Retina_dhbpt => Retina_nad + Retina_thbpt in the cytosol. Retina_DHPR, no gene assigned.
- Retina_h2o + Retina_nad + Retina_n4abutn => 2 Retina_h + Retina_nadh + Retina_4aabutn in the cytosol. Retina_NABTNO, encoded by ALDH1A2 or ALDH7A1 or ALDH1A1 or ALDH3A2 or ALDH1A2 or ALDH9A1 or ALDH1A2.
- Retina_h + Retina_atp + Retina_fmn => Retina_ppi + Retina_fad in the cytosol. Retina_FMNAT, encoded by FLAD1 or FLAD1.
- Retina_fad + Retina_glyc3p => Retina_dhap + Retina_fadh2 in the cytosol. Retina_HMR_0482, encoded by GPD2.
- Retina_HC00361 <=> Retina_dhap + Retina_e4p in the cytosol. Retina_r0407, encoded by ALDOC or ALDOB or ALDOA.
- Retina_dhap <=> Retina_g3p in the cytosol. Retina_TPI, encoded by TPI1 or TPI1P2.
- Retina_g3p + Retina_s7p <=> Retina_f6p + Retina_e4p in the cytosol. Retina_TALA, encoded by TALDO1.
- Retina_xu5p_D + Retina_e4p <=> Retina_g3p + Retina_f6p in the cytosol. Retina_TKT2, encoded by TKT or TKTL2 or TKTL1.
- Retina_atp + Retina_f6p => Retina_h + Retina_adp + Retina_f26bp in the cytosol. Retina_PFK26, encoded by PFKFB4 or PFKFB1 or PFKFB3 or PFKFB2.
- Retina_h2o + Retina_f26bp => Retina_pi + Retina_f6p in the cytosol. Retina_FBP26, encoded by FBP1 or PFKFB4 or PFKFB1 or PFKFB3 or PFKFB2 or FBP2.
- Retina_gln_L + Retina_f6p => Retina_glu_L + Retina_gam6p in the cytosol. Retina_GF6PTA, encoded by GFPT1 or GFPT2.
- Retina_h2o + Retina_gam6p => Retina_nh4 + Retina_f6p in the cytosol. Retina_G6PDA, encoded by GNPDA2 or GNPDA1.
- Retina_man6p <=> Retina_f6p in the cytosol. Retina_MAN6PI, encoded by MPI.
- Retina_g6p <=> Retina_f6p in the cytosol. Retina_PGI, encoded by PTGIS.
- Retina_atp + Retina_f6p => Retina_h + Retina_adp + Retina_fdp in the cytosol. Retina_PFK, encoded by PFKFB4 or PFKFB1 or PFKFB3 or PFKFB2.
- Retina_h + Retina_atp + Retina_nicrnt => Retina_ppi + Retina_dnad in the cytosol. Retina_NNATr, encoded by NMNAT3 or NMNAT2 or NMNAT2 or NMNAT1.
- Retina_h2o + Retina_atp + Retina_gln_L + Retina_dnad => Retina_h + Retina_nad + Retina_glu_L + Retina_amp + Retina_ppi in the cytosol. Retina_NADS2, encoded by NADSYN1.
- Retina_h + Retina_orot5p => Retina_co2 + Retina_ump in the cytosol. Retina_OMPDC, encoded by UMPS.
- Retina_h2o + Retina_ump => Retina_pi + Retina_uri in the cytosol. Retina_NTD2, encoded by NT5E.
- 3 Retina_pi + Retina_glygn2 => 3 Retina_g1p + Retina_dxtrn in the cytosol. Retina_GLPASE1, encoded by PYGB or PYGM or PYGL.
- Retina_h2o + Retina_dxtrn => Retina_glc_D + Retina_glygn3 in the cytosol. Retina_GLDBRAN, encoded by AGL or AGL or AGL or AGL or AGL or AGL.
- Retina_atp + Retina_glc_D => Retina_h + Retina_adp + Retina_g6p in the cytosol. Retina_HEX1, encoded by GCK or HK2 or HK1 or GCK or HKDC1 or HK1 or GCK or HK1 or HK1 or HK3 or HK1.
- Retina_g6p => Retina_mi1p_D in the cytosol. Retina_MI1PS, encoded by ISYNA1.
- Retina_h2o + Retina_mi1p_D => Retina_pi + Retina_inost in the cytosol. Retina_MI1PP, encoded by IMPA1 or IMPA2 or MTMR1 or MTMR2.
- Retina_pi + Retina_5mta => Retina_ade + Retina_5mdr1p in the cytosol. Retina_MTAP, encoded by MTAP.
- Retina_5mdr1p <=> Retina_5mdru1p in the cytosol. Retina_MTRI, no gene assigned.
- Retina_5mdru1p => Retina_h2o + Retina_dkmpp in the cytosol. Retina_MDRPD, no gene assigned.
- Retina_h2o + Retina_o2 + Retina_dkmpp => 2 Retina_h + Retina_pi + Retina_for + Retina_2kmb in the cytosol. Retina_DKMPPD, no gene assigned.
- Retina_h + Retina_4ppcys => Retina_co2 + Retina_pan4p in the cytosol. Retina_PPCDC, encoded by PPCDC.
- Retina_h2o + Retina_pan4p => Retina_pi + Retina_ptth in the cytosol. Retina_PAN4PP, no gene assigned.
- Retina_h2o + Retina_pail35p_hs <=> Retina_pi + Retina_pail5p_hs in the cytosol. Retina_RE3269C, encoded by MTMR3 or MTMR3 or MTMR3 or MTMR2.
- Retina_atp + Retina_pail5p_hs => Retina_h + Retina_adp + Retina_pail35p_hs in the cytosol. Retina_PI5P3K, encoded by (PIK3R1 and PIK3CB) or (PIK3R5 and PIK3CG) or (PIK3R1 and PIK3CA) or (PIK3CD and PIK3R1) or (PIK3C2B) or (PIK3C2A) or (PIK3CD and PIK3R2) or (PIK3R1 and PIK3CD) or (PIK3R2 and PIK3CB) or (PIK3CA and PIK3R1) or (PIK3C2G) or (PIK3CA and PIK3R3) or (PIK3CB and PIK3R1) or (HCST and PIK3CG) or (PIK3CB and PIK3R3) or (PIK3CD and PIK3R1) or (PIK3R2 and PIK3CA) or (PIK3C3) or (PIK3CD and PIK3R3) or (PIK3CB and PIK3R1) or (PIK3CA and PIK3R1).
- 2 Retina_h + 2 Retina_o2s => Retina_o2 + Retina_h2o2 in the cytosol. Retina_SPODM, encoded by SOD3.
- Retina_h2o2 + Retina_meoh => 2 Retina_h2o + Retina_fald in the cytosol. Retina_PRDX, encoded by EPX or PRDX6.
- Retina_dopa + Retina_fald <=> Retina_h2o + Retina_CE2172 in the cytosol. Retina_RE2130C, no gene assigned.
- Retina_h2o + Retina_56dura => Retina_h + Retina_cala in the cytosol. Retina_DHPM1, encoded by DPYS or DPYSL3 or DPYSL2.
- 4 Retina_h + Retina_uppg3 => 4 Retina_co2 + Retina_cpppg3 in the cytosol. Retina_UPPDC1, encoded by UROD.
- Retina_nad + Retina_lac_D <=> Retina_h + Retina_pyr + Retina_nadh in the cytosol. Retina_LDH_D, encoded by LDHD or LDHD.
- Retina_nad + Retina_lac_L <=> Retina_h + Retina_pyr + Retina_nadh in the cytosol. Retina_LDH_L, encoded by LDHA or LDHB or LDHD.
- Retina_nad + Retina_mal_L <=> Retina_h + Retina_nadh + Retina_oaa in the cytosol. Retina_MDH, encoded by MDH2 or MDH1.
- Retina_h + Retina_oaa => Retina_pyr + Retina_co2 in the cytosol. Retina_OAADC, no gene assigned.
- Retina_pyr + Retina_ser_L => Retina_ala_L + Retina_hpyr in the cytosol. Retina_r0160, encoded by AGXT.
- Retina_ala_L <=> Retina_ala_D in the cytosol. Retina_ALAR, encoded by PLPBP.
- Retina_nad + Retina_5mthf <=> 2 Retina_h + Retina_nadh + Retina_mlthf in the cytosol. Retina_r0792, encoded by MTHFR.
- Retina_h + Retina_nadh + Retina_23dh1i56dio => Retina_nad + Retina_CE5665 in the cytosol. Retina_NADQNOXR, encoded by NQO1.
- Retina_nad + Retina_dhf <=> Retina_nadh + Retina_fol in the cytosol. Retina_r0512, encoded by DHFR.
- Retina_nadph + Retina_fol => Retina_nadp + Retina_dhf in the cytosol. Retina_FOLR2, encoded by DHFR.
- Retina_nadp + Retina_56dura <=> Retina_h + Retina_nadph + Retina_ura in the cytosol. Retina_DURAD, encoded by DPYD.
- Retina_h + Retina_nadph + Retina_dhap => Retina_nadp + Retina_glyc3p in the cytosol. Retina_HMR_0478, encoded by GPD1.
- Retina_glyc2p <=> Retina_glyc3p in the cytosol. Retina_GLYC2P3Pc, no gene assigned.
- Retina_nadp + Retina_g6p <=> Retina_h + Retina_nadph + Retina_6pgl in the cytosol. Retina_G6PDH2r, encoded by H6PD or G6PD.
- Retina_o2 + Retina_h + Retina_nadph + Retina_chsterol => Retina_h2o + Retina_nadp + Retina_xol27oh in the cytosol. Retina_HMR_1786, encoded by CH25H.
- Retina_h2o + Retina_4fumacac => Retina_h + Retina_acac + Retina_fum in the cytosol. Retina_FUMAC, encoded by FAH.
- Retina_h + Retina_nadph + Retina_andrstandn => Retina_nadp + Retina_andrstrn in the cytosol. Retina_HMR_2018, encoded by AKR1C2 or AKR1C1 or AKR1C3 or AKR1C4.
- Retina_nadp + Retina_6pgc => Retina_nadph + Retina_co2 + Retina_ru5p_D in the cytosol. Retina_GND, encoded by PGD.
- Retina_o2 + Retina_h + Retina_nadph + Retina_tym => Retina_h2o + Retina_nadp + Retina_dopa in the cytosol. Retina_DOPAc, no gene assigned.
- Retina_dopa + Retina_udpglcur => Retina_h + Retina_udp + Retina_dopa3glcur in the cytosol. Retina_UDPG3DOPA, encoded by (CHPF and CHSY1) or CHSY3 or CSGALNACT2 or CSGALNACT1.
- Retina_h + Retina_nac + Retina_r1p => Retina_pi + Retina_nicrns in the cytosol. Retina_NP1, encoded by PNP.
- Retina_atp + Retina_nicrns => Retina_h + Retina_adp + Retina_nicrnt in the cytosol. Retina_NICRNS, no gene assigned.
- Retina_utp + Retina_s7p <=> Retina_h + Retina_udp + Retina_HC00361 in the cytosol. Retina_r0409, encoded by PFKL.
- Retina_amet + Retina_ethamp <=> Retina_h + Retina_ahcys + Retina_HC00718 in the cytosol. Retina_r0480, no gene assigned.
- Retina_amet + Retina_HC00718 <=> 2 Retina_h + Retina_ahcys + Retina_HC01842 in the cytosol. Retina_r0788, no gene assigned.
- Retina_amet + Retina_HC01842 <=> Retina_ahcys + Retina_cholp in the cytosol. Retina_r0789, no gene assigned.
- Retina_nad + Retina_4hpro_LT <=> 2 Retina_h + Retina_nadh + Retina_1p3h5c in the cytosol. Retina_r0615, encoded by PYCR2 or PYCR1.
- Retina_nad + Retina_leuktrB4 <=> Retina_h + Retina_nadh + Retina_CE4990 in the cytosol. Retina_RE3010C, encoded by CBR3 or CBR1.
- Retina_h + Retina_nadph + Retina_dhbpt => Retina_nadp + Retina_thbpt in the cytosol. Retina_r0398, encoded by QDPR.
- Retina_o2 + Retina_thbpt + Retina_phe_L => Retina_h2o + Retina_dhbpt + Retina_tyr_L in the cytosol. Retina_r0399, encoded by PAH.
- 7 Retina_h2o + Retina_glygn3 => 7 Retina_glc_D + Retina_Tyr_ggn in the cytosol. Retina_GLPASE2, encoded by PYGB or PYGL or PYGM.
- Retina_Tyr_ggn + 8 Retina_udpg => 8 Retina_h + 8 Retina_udp + Retina_ggn in the cytosol. Retina_GGNG, encoded by (GYG2 and GYS2) or (GYS2 and GYG1) or (GYS1 and GYG1) or (GYG2 and GYS1).
- 3 Retina_udpg + Retina_ggn => 3 Retina_h + 3 Retina_udp + Retina_glygn1 in the cytosol. Retina_GLGNS1, encoded by (GYG2 and GYS1) or (GYS2 and GYG1) or (GYS1 and GYG1) or (GYG2 and GYS2).
- Retina_glygn1 => Retina_glygn2 in the cytosol. Retina_GLBRAN, encoded by GBE1.
- Retina_nad + Retina_meoh <=> Retina_h + Retina_nadh + Retina_fald in the cytosol. Retina_ALCD1, encoded by ADH1A or ADH7 or ADH6 or (ADH1B and ADH1A) or (ADH1B and ADH1C) or ADH5 or ADH4 or (ADH1C and ADH1A) or ADH1B or ADHFE1 or PTGR3 or ADH1C or PTGR3.
- Retina_h + Retina_orn => Retina_co2 + Retina_ptrc in the cytosol. Retina_ORNDC, encoded by ODC1.
- Retina_accoa + Retina_ptrc => Retina_h + Retina_coa + Retina_aprut in the cytosol. Retina_PTRCAT1, encoded by SAT1 or SAT2.
- Retina_h + Retina_nadh + Retina_2m3ovac <=> Retina_nad + Retina_2m3hvac in the cytosol. Retina_2M3HVACc, no gene assigned.
- Retina_h2o + Retina_nad + Retina_imp => Retina_h + Retina_nadh + Retina_xmp in the cytosol. Retina_IMPD, encoded by IMPDH1 or IMPDH2 or IMPDH1.
- Retina_h + Retina_nadph + Retina_23dh1i56dio => Retina_nadp + Retina_CE5665 in the cytosol. Retina_NADPQNOXR, encoded by NQO1.
- Retina_o2 + Retina_h + Retina_4hpro_LT => 2 Retina_h2o + Retina_1p3h5c in the cytosol. Retina_HMR_4782, no gene assigned.
- Retina_h2o + Retina_tag_hs => Retina_h + Retina_Rtotal3 + Retina_dag_hs in the cytosol. Retina_LPS, encoded by LPL or LIPC or CEL or PNPLA3.
- Retina_atp + Retina_dag_hs => Retina_h + Retina_adp + Retina_pa_hs in the cytosol. Retina_DAGK_hs, encoded by DGKI or DGKB or DGKZ or DGKH or DGKG or DGKB or DGKZ or DGKD or DGKA or DGKH or DGKE or DGKZ or DGKB or DGKD or DGKQ.
- Retina_h + Retina_nadph + Retina_mthgxl => Retina_nadp + Retina_lald_D in the cytosol. Retina_HMR_8501, encoded by GRHPR.
- Retina_h2o + Retina_pa_hs => Retina_pi + Retina_dag_hs in the cytosol. Retina_PPAP, encoded by PLPP2 or PLPP1 or PLPP3 or PLPP1.
- Retina_h2o + Retina_pail3p_hs <=> Retina_pi + Retina_pail_hs in the cytosol. Retina_RE3270C, no gene assigned.
- Retina_pi + Retina_dgsn <=> Retina_2dr1p + Retina_gua in the cytosol. Retina_PUNP4, encoded by PNP.
- Retina_pi + Retina_duri <=> Retina_2dr1p + Retina_ura in the cytosol. Retina_DURIPP, encoded by PNP or UPP2.
- Retina_2dr1p <=> Retina_2dr5p in the cytosol. Retina_r0570, encoded by PGM2.
- Retina_pi + Retina_uri <=> Retina_r1p + Retina_ura in the cytosol. Retina_PYNP2r, encoded by UPP1 or UPP2 or UPP1.
- Retina_r1p <=> Retina_r5p in the cytosol. Retina_PPM, encoded by PGM1 or PGM2.
- Retina_atp + Retina_r5p => Retina_h + Retina_amp + Retina_prpp in the cytosol. Retina_PRPPS, encoded by PRPS1L1 or PRPS1 or PRPS1L1 or PRPS2.
- Retina_gua + Retina_prpp => Retina_ppi + Retina_gmp in the cytosol. Retina_GUAPRT, encoded by HPRT1.
- Retina_h2o + Retina_gln_L + Retina_prpp => Retina_glu_L + Retina_ppi + Retina_pram in the cytosol. Retina_GLUPRT, encoded by PPAT.
- Retina_atp + Retina_gly + Retina_pram => Retina_h + Retina_adp + Retina_pi + Retina_gar in the cytosol. Retina_PRAGSr, encoded by GART or GART.
- Retina_r5p <=> Retina_ru5p_D in the cytosol. Retina_RPI, encoded by RPIA.
- 2 Retina_ru5p_D <=> 2 Retina_xu5p_D in the cytosol. Retina_RPEc, encoded by RPE or RPE.
- Retina_xu5p_D + Retina_r5p <=> Retina_g3p + Retina_s7p in the cytosol. Retina_TKT1, encoded by TKT or TKTL2 or TKTL1.
- Retina_g3p => Retina_pi + Retina_mthgxl in the cytosol. Retina_MGSA2, no gene assigned.
- Retina_atp + Retina_s7p => Retina_h + Retina_adp + Retina_HC00361 in the cytosol. Retina_r0408, encoded by PFKL.
- Retina_h2o + Retina_leuktrA4 => Retina_leuktrB4 in the cytosol. Retina_LTA4H, encoded by LTA4H.
- Retina_h2o + Retina_atp + Retina_met_L => Retina_pi + Retina_amet + Retina_ppi in the cytosol. Retina_METAT, encoded by MAT1A or (MAT2B and MAT2A) or (MAT2B and MAT2A).
- Retina_amet + Retina_nrpphr => Retina_h + Retina_ahcys + Retina_normete_L in the cytosol. Retina_SALMCOM, encoded by COMT or COMTD1 or COMT.
- Retina_amet + Retina_34dhphe => Retina_h + Retina_ahcys + Retina_CE2176 in the cytosol. Retina_RE2122C, no gene assigned.
- Retina_amet + Retina_pe_hs => 2 Retina_h + Retina_ahcys + Retina_M02686 in the cytosol. Retina_HMR_0653, encoded by PEMT.
- Retina_amet + Retina_M02686 => Retina_h + Retina_ahcys + Retina_M02758 in the cytosol. Retina_HMR_0654, encoded by PEMT.
- Retina_amet + Retina_M02758 => Retina_ahcys + Retina_pchol_hs in the cytosol. Retina_HMR_0657, encoded by PEMT.
- Retina_ser_L + Retina_pchol_hs <=> Retina_chol + Retina_ps_hs in the cytosol. Retina_PSSA1_hs, encoded by PTDSS1.
- Retina_atp + Retina_chol => Retina_h + Retina_adp + Retina_cholp in the cytosol. Retina_CHOLK, encoded by CHKB or CHKA or CHKB or CHKA.
- Retina_ser_L + Retina_pe_hs <=> Retina_etha + Retina_ps_hs in the cytosol. Retina_PSSA2_hs, encoded by PTDSS2.
- Retina_atp + Retina_etha => Retina_h + Retina_adp + Retina_ethamp in the cytosol. Retina_ETHAK, encoded by CHKA or ETNK1 or CHKA or ETNK2 or CHKB.
- Retina_h2o + Retina_ethamp => Retina_nh4 + Retina_pi + Retina_acald in the cytosol. Retina_r0186, encoded by ETNPPL.
- Retina_nh4 + Retina_atp + Retina_xmp => 2 Retina_h + Retina_amp + Retina_ppi + Retina_gmp in the cytosol. Retina_r0301, encoded by GMPS.
- Retina_nh4 + Retina_atp + Retina_utp => 2 Retina_h + Retina_adp + Retina_pi + Retina_ctp in the cytosol. Retina_CTPS1, encoded by CTPS1 or CTPS2.
- Retina_ctp + 0.1 Retina_dolichol_L => Retina_h + Retina_cdp + 0.1 Retina_dolp_L in the cytosol. Retina_DOLK_L, no gene assigned.
- 0.1 Retina_dolp_L + Retina_udpg => Retina_udp + 0.1 Retina_dolglcp_L in the cytosol. Retina_UDPDOLPT_L, encoded by ALG5.
- Retina_h2o + Retina_dctp + Retina_trdox <=> Retina_ctp + Retina_trdrd in the cytosol. Retina_r0474, encoded by RRM2B and RRM1 and RRM2.
- Retina_h2o + Retina_dutp + Retina_trdox <=> Retina_utp + Retina_trdrd in the cytosol. Retina_r0475, encoded by RRM2B and RRM1 and RRM2.
- Retina_h2o + Retina_atp + Retina_gln_L + Retina_utp => 2 Retina_h + Retina_adp + Retina_pi + Retina_glu_L + Retina_ctp in the cytosol. Retina_CTPS2, encoded by CTPS1 or CTPS2.
- Retina_h2o + Retina_ps_hs => Retina_h + Retina_pa_hs + Retina_ser_L in the cytosol. Retina_RE3301C, encoded by PLD2.
- Retina_ser_L + Retina_thf <=> Retina_h2o + Retina_gly + Retina_mlthf in the cytosol. Retina_GHMT2r, encoded by SHMT2 or SHMT1.
- Retina_atp + Retina_gly + Retina_glucys => Retina_h + Retina_adp + Retina_pi + Retina_gthrd in the cytosol. Retina_GTHS, encoded by GSS.
- Retina_gthrd + Retina_23dh1i56dio <=> Retina_4glu56dihdind in the cytosol. Retina_DACGST, encoded by GSTM2.
- Retina_h2o + Retina_progly <=> Retina_gly + Retina_pro_L in the cytosol. Retina_PROGLYPRO1c, encoded by PEPD.
- Retina_gly + Retina_arg_L <=> Retina_orn + Retina_gudac in the cytosol. Retina_GLYAMDTRc, encoded by GATM.
- Retina_h2o + Retina_leuktrD4 <=> Retina_gly + Retina_leuktrE4 in the cytosol. Retina_LTD4DP, no gene assigned.
- Retina_h2o + Retina_glypro <=> Retina_gly + Retina_pro_L in the cytosol. Retina_GLYPROPRO1c, encoded by PEPD.
- Retina_h2o + Retina_mi1345p => Retina_pi + Retina_mi134p in the cytosol. Retina_MI1345PP, encoded by INPP5D or SYNJ1 or INPPL1 or INPP5J or SYNJ1 or INPP5J or INPP5B or INPP5E or INPP5A.
- Retina_h2o + Retina_mi134p => Retina_pi + Retina_mi34p in the cytosol. Retina_MI134PP, encoded by INPP1.
- Retina_h2o + Retina_mi34p => Retina_pi + Retina_mi3p_D in the cytosol. Retina_MI34PP, encoded by INPP4A or INPP4A or INPP4B.
- Retina_h2o + Retina_mi3p_D => Retina_pi + Retina_inost in the cytosol. Retina_MI3PP, encoded by IMPA1 or IMPA2.
- Retina_h2o + Retina_Nacasp => Retina_asp_L + Retina_ac in the cytosol. Retina_NACASPAH, encoded by ASPA or ACY3.
- Retina_h2o [cytosol] + Retina_atp [cytosol] + Retina_na1 [cytosol] + Retina_k [extracellular space] => Retina_h [cytosol] + Retina_adp [cytosol] + Retina_pi [cytosol] + Retina_na1 [extracellular space] + Retina_k [cytosol]. Retina_NaKt, encoded by (ATP1B1 and ATP1A3) or (ATP1A2 and ATP1B4) or (ATP1B3 and ATP1A1) or (ATP1B1 and ATP1A4) or (ATP1B2 and ATP1A3) or (ATP1B2 and ATP1A1) or (ATP1B2 and ATP1A2) or (ATP1B1 and ATP1A1) or (ATP1B4 and ATP1A1) or (ATP1A4 and ATP1B4) or (ATP1B1 and ATP1A2).
- Retina_h2o [cytosol] + Retina_atp [cytosol] + Retina_na1 [extracellular space] + Retina_pnto_R [extracellular space] => Retina_h [cytosol] + Retina_adp [cytosol] + Retina_pi [cytosol] + Retina_na1 [cytosol] + Retina_pnto_R [cytosol]. Retina_PNTOt5, encoded by SLC5A6.
- Retina_atp + Retina_pnto_R => Retina_h + Retina_adp + Retina_4ppan in the cytosol. Retina_PNTK, encoded by PANK3 or PANK2 or PANK1 or PANK1 or PANK2 or PANK1 or PANK2 or PANK2 or PANK4.
- Retina_atp + Retina_cys_L + Retina_4ppan => Retina_h + Retina_amp + Retina_ppi + Retina_4ppcys in the cytosol. Retina_PPNCL3, encoded by PPCS.
- Retina_h2o + Retina_carn => Retina_ala_B + Retina_his_L in the cytosol. Retina_NBAHH_ir, encoded by CNDP1 or CNDP2.
- Retina_atp + Retina_ala_B + Retina_his_L => Retina_h + Retina_amp + Retina_ppi + Retina_carn in the cytosol. Retina_r0283, encoded by CARNS1.
- 2 Retina_h2o + Retina_atp + Retina_5oxpro => Retina_h + Retina_adp + Retina_pi + Retina_glu_L in the cytosol. Retina_OPAHir, encoded by OPLAH.
- Retina_h2o + Retina_paf_hs => Retina_h + Retina_ac + Retina_ak2lgchol_hs in the cytosol. Retina_PAFH, encoded by (PAFAH2) or (PAFAH1B2 and PAFAH1B3) or (PAFAH1B2 and PAFAH1B3 and PAFAH1B1).
- Retina_accoa + Retina_ak2lgchol_hs => Retina_coa + Retina_paf_hs in the cytosol. Retina_PAFS, no gene assigned.
- Retina_h2o + Retina_camp => Retina_h + Retina_amp in the cytosol. Retina_PDE1, encoded by PDE3A or PDE4B or PDE8A or PDE1B or PDE7A or PDE4C or PDE7A or PDE1C or PDE4D or PDE1A or PDE3B or PDE8A or PDE10A or PDE8A or PDE3B or PDE4A or PDE2A or PDE1A or PDE8A or PDE8A or PDE7B or PDE11A or PDE8B.
- Retina_h2o + Retina_pdx5p => Retina_pi + Retina_pydxn in the cytosol. Retina_PDXPP, encoded by PDXP.
- Retina_o2 + Retina_pydxn => Retina_h2o2 + Retina_pydx in the cytosol. Retina_r0389, encoded by PNPO.
- Retina_atp + Retina_pydxn => Retina_h + Retina_adp + Retina_pdx5p in the cytosol. Retina_PYDXNK, encoded by PDXK.
- Retina_h2o + Retina_pgp_hs => Retina_pi + Retina_pglyc_hs in the cytosol. Retina_PGPP_hs, encoded by PTPMT1.
- Retina_cdpdag_hs + Retina_pglyc_hs => Retina_h + Retina_cmp + Retina_clpn_hs in the cytosol. Retina_CLS_hs, encoded by CRLS1.
- Retina_h2o + Retina_pail345p_hs => Retina_pi + Retina_pail45p_hs in the cytosol. Retina_PI345P3P, encoded by PTEN.
- Retina_h2o + Retina_pail45p_hs => Retina_pi + Retina_pail4p_hs in the cytosol. Retina_PI45P5P, encoded by SYNJ1 or INPP5E or OCRL or SYNJ2 or SYNJ1 or OCRL or INPP5B.
- Retina_atp + Retina_pail4p_hs => Retina_h + Retina_adp + Retina_pail45p_hs in the cytosol. Retina_PI4P5K, encoded by PIKFYVE or PIP4K2B or PIKFYVE or PIP4K2C or PIP5K1A or PIP5K1C or PIP5K1B or PIP4K2B or PIP4K2A or PIKFYVE.
- Retina_h2o + Retina_pail45p_hs => Retina_h + Retina_dag_hs + Retina_mi145p in the cytosol. Retina_PI45PLC, encoded by PLCB1 or PLCG2 or PLCH2 or PLCD3 or PLCZ1 or PLCD4 or PLCB2 or PLCG1 or PLCE1 or PLCD1 or PLCB4 or PLCB3 or PLCG1 or PLCL1 or PLCB4 or PLCXD2 or PLCB1 or PLCH1.
- Retina_atp + Retina_mi145p => Retina_h + Retina_adp + Retina_mi1345p in the cytosol. Retina_MI145PK, encoded by ITPKA or ITPKC or ITPKB.
- Retina_h2o + Retina_ptth => Retina_pnto_R + Retina_cysam in the cytosol. Retina_PNTEH, encoded by (VNN1 and VNN2 and VNN3P) or (VNN1 and VNN2 and VNN3P) or (VNN1 and VNN2 and VNN3P) or (VNN1 and VNN3P and VNN2) or (VNN2 and VNN1 and VNN3P) or (VNN1 and VNN3P and VNN2).
- Retina_o2 + Retina_cysam => Retina_h + Retina_hyptaur in the cytosol. Retina_r0539, encoded by ADO.
- Retina_o2 + 2 Retina_hyptaur => 2 Retina_taur in the cytosol. Retina_HYPTROX, no gene assigned.
- Retina_h2o + Retina_pppi => Retina_h + Retina_pi + Retina_ppi in the cytosol. Retina_PPA2, no gene assigned.
- Retina_h2o + Retina_retfa => Retina_h + Retina_Rtotal2 + Retina_retinol in the cytosol. Retina_RETH, encoded by PNPLA4.
- Retina_h2o + Retina_estrones => Retina_h + Retina_estrone + Retina_so4 in the cytosol. Retina_STS2, encoded by STS.
- Retina_h2o + Retina_thmtp => Retina_h + Retina_pi + Retina_thmpp in the cytosol. Retina_THMTP, encoded by THTPA.
- Retina_atp + Retina_thmpp => Retina_adp + Retina_thmtp in the cytosol. Retina_TMDPPK, no gene assigned.
- Retina_h2o + Retina_cholcoa => Retina_h + Retina_coa + Retina_cholate in the cytosol. Retina_RE1834C, encoded by ACOT6 or ACOT1 or BAAT or ACOT8.
- Retina_h2o + Retina_leuleu <=> 2 Retina_leu_L in the cytosol. Retina_LEULEULAPc, encoded by LAP3.